ModelinRefCondition_pgp180_c (bgoli/cbmpy-dev): Photosynthesis
Organism: an organism or community that the file does not name
11 reactions.
The model file names no subsystems; reactions are grouped by the subsystem or pathway that their identifiers have in BiGG, VMH, KEGG or MetaCyc, so a group may be only a fragment of its pathway.

- H+ + 0.5 O2 + Nicotinamide adenine dinucleotide phosphate - reduced => H2O + Nicotinamide adenine dinucleotide phosphate in the cytosol. Mehler reaction (EC 1.6.3.2), no gene assigned.
- 2 Ferrocytochrome c6 [thylakoid lumen] + 2 Oxidized ferredoxin [cytosol] + 2 Photon [cytosol] => 2 Ferricytochrome c6 [thylakoid lumen] + 2 Reduced ferredoxin [cytosol]. photosystem I (ferrocytochrome), no gene assigned.
- H+ + Nicotinamide adenine dinucleotide phosphate + 2 Reduced ferredoxin <=> Nicotinamide adenine dinucleotide phosphate - reduced + 2 Oxidized ferredoxin in the cytosol. ferredoxin---NADP+ reductase (EC 1.18.1.2), no gene assigned.
- 2 Plastocyanin(Cu+) [thylakoid lumen] + 2 Oxidized ferredoxin [cytosol] + 2 Photon [cytosol] => 2 Plastocyanin(Cu2+) [thylakoid lumen] + 2 Reduced ferredoxin [cytosol]. photosystem I (plastocyanin), no gene assigned.
- 2 H+ [cytosol] + Plastoquinone [thylakoid lumen] + 2 Reduced ferredoxin [cytosol] => Plastoquinol [thylakoid lumen] + 2 Oxidized ferredoxin [cytosol]. Cyclic Electron Flow, no gene assigned.
- Plastoquinol + 0.5 O2 => Plastoquinone + H2O in the thylakoid lumen. cytochrome oxidase bd (plastocianine-8_ 2 protons) (lumen), no gene assigned.
- 2 H+ [cytosol] + Plastoquinone [thylakoid lumen] + H2O [thylakoid lumen] + 2 Photon [cytosol] => 2 H+ [thylakoid lumen] + Plastoquinol [thylakoid lumen] + 0.5 O2 [thylakoid lumen]. photosystem II, no gene assigned.
- 2 H+ [cytosol] + Plastoquinol [thylakoid lumen] + 2 Plastocyanin(Cu2+) [thylakoid lumen] => 4 H+ [thylakoid lumen] + Plastoquinone [thylakoid lumen] + 2 Plastocyanin(Cu+) [thylakoid lumen]. cytochrome b6/f complex, no gene assigned.
- 4 H+ [cytosol] + 2 Plastocyanin(Cu+) [thylakoid lumen] + 0.5 O2 [thylakoid lumen] => 2 H+ [thylakoid lumen] + 2 Plastocyanin(Cu2+) [thylakoid lumen] + H2O [thylakoid lumen]. cytochrome c oxidase, synechocystis (2 protons), no gene assigned.
- 2 H+ [cytosol] + 2 Ferricytochrome c6 [thylakoid lumen] + Plastoquinol [thylakoid lumen] => 4 H+ [thylakoid lumen] + 2 Ferrocytochrome c6 [thylakoid lumen] + Plastoquinone [thylakoid lumen]. cytochrome b6/f complex, no gene assigned.
- 4 H+ [cytosol] + 2 Ferrocytochrome c6 [thylakoid lumen] + 0.5 O2 [thylakoid lumen] => 2 H+ [thylakoid lumen] + 2 Ferricytochrome c6 [thylakoid lumen] + H2O [thylakoid lumen]. cytochrome c oxidase, synechocystis (2 protons), no gene assigned.